# Terpenoid backbone biosynthesis - Mycobacterium tuberculosis variant bovis AF2122/97
KEGG pathway mbo00900
Organism: Mycobacterium tuberculosis variant bovis AF2122/97 (Prokaryotes > Bacteria > Actinomycetota > Mycobacterium)
Projected from a reference pathway through KEGG orthologs, so not all of it need apply to this organism.
Class: Metabolism > Metabolism of terpenoids and polyketides

Terpenoids, also known as isoprenoids, are a large class of natural products consisting of isoprene (C5) units. There are two biosynthetic pathways, the mevalonate pathway and the non-mevalonate pathway or the MEP/DOXP pathway, for the terpenoid building blocks: isopentenyl diphosphate (IPP) and dimethylallyl diphosphate (DMAPP). The action of prenyltransferases then generates higher-order building blocks: geranyl diphosphate (GPP), farsenyl diphosphate (FPP), and geranylgeranyl diphosphate (GGPP), which are the precursors of monoterpenoids (C10), sesquiterpenoids (C15), and diterpenoids (C20), respectively. Condensation of these building blocks gives rise to the precursors of sterols (C30) and carotenoids (C40). The MEP/DOXP pathway is absent in higher animals and fungi, but in green plants the MEP/DOXP and mevalonate pathways co-exist in separate cellular compartments. The MEP/DOXP pathway, operating in the plastids, is responsible for the formation of essential oil monoterpenes and linalyl acetate, some sesquiterpenes, diterpenes, and carotenoids and phytol. The mevalonate pathway, operating in the cytosol, gives rise to triterpenes, sterols, and most sesquiterpenes.

C5 isoprenoid biosynthesis, non-mevalonate pathway (module M00096, complete in this genome):
1) D-Glyceraldehyde 3-phosphate + Pyruvate <=> 1-Deoxy-D-xylulose 5-phosphate. Pyruvate + D-Glyceraldehyde 3-phosphate <=> 1-Deoxy-D-xylulose 5-phosphate + CO2 (R05636, EC 2.2.1.7). Catalysed by 1-deoxy-D-xylulose-5-phosphate synthase: dxs1 (BQ2027_MB2701C), dxs2 (BQ2027_MB3413C).
2) 1-Deoxy-D-xylulose 5-phosphate => 2-C-Methyl-D-erythritol 4-phosphate. 2-C-Methyl-D-erythritol 4-phosphate + NADP+ <=> 1-Deoxy-D-xylulose 5-phosphate + NADPH + H+ (R05688, EC 1.1.1.267). Catalysed by 1-deoxy-D-xylulose-5-phosphate reductoisomerase: dxr (BQ2027_MB2895C).
3) 2-C-Methyl-D-erythritol 4-phosphate => 4-(Cytidine 5'-diphospho)-2-C-methyl-D-erythritol. 2-C-Methyl-D-erythritol 4-phosphate + CTP <=> 4-(Cytidine 5'-diphospho)-2-C-methyl-D-erythritol + Diphosphate (R05633, EC 2.7.7.60). Catalysed by 2-C-methyl-D-erythritol 4-phosphate cytidylyltransferase: ispD (BQ2027_MB3613C).
4) 4-(Cytidine 5'-diphospho)-2-C-methyl-D-erythritol => 2-Phospho-4-(cytidine 5'-diphospho)-2-C-methyl-D-erythritol. 4-(Cytidine 5'-diphospho)-2-C-methyl-D-erythritol + ATP <=> 2-Phospho-4-(cytidine 5'-diphospho)-2-C-methyl-D-erythritol + ADP (R05634, EC 2.7.1.148). Catalysed by 4-diphosphocytidyl-2-C-methyl-D-erythritol kinase: ispE (BQ2027_MB1038).
5) 2-Phospho-4-(cytidine 5'-diphospho)-2-C-methyl-D-erythritol => 2-C-Methyl-D-erythritol 2,4-cyclodiphosphate. 2-Phospho-4-(cytidine 5'-diphospho)-2-C-methyl-D-erythritol <=> 2-C-Methyl-D-erythritol 2,4-cyclodiphosphate + CMP (R05637, EC 4.6.1.12). Catalysed by 2-C-methyl-D-erythritol 2,4-cyclodiphosphate synthase: ispF (BQ2027_MB3612C).
6) 2-C-Methyl-D-erythritol 2,4-cyclodiphosphate => 1-Hydroxy-2-methyl-2-butenyl 4-diphosphate. 2-C-Methyl-D-erythritol 2,4-cyclodiphosphate + 2 Reduced ferredoxin <=> 1-Hydroxy-2-methyl-2-butenyl 4-diphosphate + H2O + 2 Oxidized ferredoxin (R08689, EC 1.17.7.1). Catalysed by (E)-4-hydroxy-3-methylbut-2-enyl-diphosphate synthase: gcpE (BQ2027_MB2893C). Alternatively: 1-Hydroxy-2-methyl-2-butenyl 4-diphosphate + H2O + Oxidized flavodoxin <=> 2-C-Methyl-D-erythritol 2,4-cyclodiphosphate + Reduced flavodoxin (R10859, EC 1.17.7.3). Catalysed by (E)-4-hydroxy-3-methylbut-2-enyl-diphosphate synthase: gcpE.
7) 1-Hydroxy-2-methyl-2-butenyl 4-diphosphate => Isopentenyl diphosphate. 1-Hydroxy-2-methyl-2-butenyl 4-diphosphate + 2 Reduced ferredoxin + 2 H+ <=> Isopentenyl diphosphate + 2 Oxidized ferredoxin + H2O (R05884, EC 1.17.7.4). Catalysed by 4-hydroxy-3-methylbut-2-en-1-yl diphosphate reductase: lytB2 (BQ2027_MB1140), lytB1 (BQ2027_MB3414C).
8) Isopentenyl diphosphate <=> Dimethylallyl diphosphate (R01123, EC 5.3.3.2). Catalysed by isopentenyl-diphosphate Delta-isomerase: idi (BQ2027_MB1774C).

C10-C20 isoprenoid biosynthesis, bacteria (module M00364, complete in this genome):
1) Dimethylallyl diphosphate + Isopentenyl diphosphate => Geranyl diphosphate. Dimethylallyl diphosphate + Isopentenyl diphosphate <=> Diphosphate + Geranyl diphosphate (R01658, EC 2.5.1.1). Catalysed by geranylgeranyl diphosphate synthase, type I: idsA2 (BQ2027_MB2195), idsB (BQ2027_MB3415C), idsA1 (BQ2027_MB3431C).
2) Geranyl diphosphate + Isopentenyl diphosphate => trans,trans-Farnesyl diphosphate. Geranyl diphosphate + Isopentenyl diphosphate <=> Diphosphate + trans,trans-Farnesyl diphosphate (R02003, EC 2.5.1.10). Catalysed by geranylgeranyl diphosphate synthase, type I: idsA2, idsB, idsA1.
3) trans,trans-Farnesyl diphosphate + Isopentenyl diphosphate => Geranylgeranyl diphosphate. trans,trans-Farnesyl diphosphate + Isopentenyl diphosphate <=> Diphosphate + Geranylgeranyl diphosphate (R02061, EC 2.5.1.29). Catalysed by geranylgeranyl diphosphate synthase, type I: idsA2, idsB, idsA1.

Further reactions:
* Acetyl-CoA <=> Acetoacetyl-CoA. 2 Acetyl-CoA <=> CoA + Acetoacetyl-CoA (R00238, EC 2.3.1.16, 2.3.1.9). Catalysed by acetyl-CoA C-acetyltransferase: fadA (BQ2027_MB0882), fadA2 (BQ2027_MB0249), BQ2027_MB0938C, fadA3 (BQ2027_MB1103C), BQ2027_MB1898, fadA4 (BQ2027_MB1358), ltp3 (BQ2027_MB3553), fadA5 (BQ2027_MB3576), fadA6 (BQ2027_MB3586C).
* Geranyl diphosphate + Isopentenyl diphosphate => 2-cis,6-trans-Farnesyl diphosphate. Geranyl diphosphate + Isopentenyl diphosphate <=> 2-cis,6-trans-Farnesyl diphosphate + Diphosphate (R08528, EC 2.5.1.68). Catalysed by short-chain Z-isoprenyl diphosphate synthase: BQ2027_MB1115.
* 2-cis,6-trans-Farnesyl diphosphate => trans,octacis-Decaprenyl diphosphate. 2-cis,6-trans-Farnesyl diphosphate + 7 Isopentenyl diphosphate <=> trans,octacis-Decaprenyl diphosphate + 7 Diphosphate (R09244, EC 2.5.1.86). Catalysed by trans,polycis-decaprenyl diphosphate synthase: BQ2027_MB2382C.
* 1-Hydroxy-2-methyl-2-butenyl 4-diphosphate => Dimethylallyl diphosphate. Dimethylallyl diphosphate + 2 Oxidized ferredoxin + H2O <=> 1-Hydroxy-2-methyl-2-butenyl 4-diphosphate + 2 Reduced ferredoxin + 2 H+ (R08210, EC 1.17.7.4). Catalysed by 4-hydroxy-3-methylbut-2-en-1-yl diphosphate reductase: lytB2, lytB1.

Modules complete in this genome:
* C10-C20 isoprenoid biosynthesis, bacteria (M00364)
* C10-C20 isoprenoid biosynthesis, archaea (M00365)
* C5 isoprenoid biosynthesis, non-mevalonate pathway (M00096)
